# Protein export - Pseudomonas solani PSBB082
KEGG pathway psob03060
Organism: Pseudomonas solani PSBB082 (Prokaryotes > Bacteria > other Gammaproteobacteria > Pseudomonas)
Genes are placed on KEGG's reference pathway by orthology. The organism may not use every step.
Only part of this genome's gene assignments is listed here.
Class: Genetic Information Processing > Folding, sorting and degradation

## Genes
* ffs (ACSC9U_14290): signal recognition particle 4.5S RNA [K01983]
* secE (ACSC9U_29005): preprotein translocase subunit SecE [K03073]
* secG (ACSC9U_29880): preprotein translocase subunit SecG [K03075]
* secY (ACSC9U_29170): preprotein translocase subunit SecY [K03076]
* yajC (ACSC9U_01280): preprotein translocase subunit YajC [K03210]
